Organism: Homo sapiens
Category: Metabolic

Reactions
1. NADH + Dihydroxyacetone phosphate + Hydrogen Ion => NAD + Glycerol 3-phosphate; catalyst: Glycerol-3-phosphate dehydrogenase [NAD(+)], cytoplasmic (GPD1)
2. Heneicosanoyl-CoA + Glycerol 3-phosphate => Coenzyme A + LPA(21:0/0:0); catalyst: Glycerol-3-phosphate acyltransferase 1, mitochondrial (GPAM)
3. LPA(21:0/0:0) + Isononadecanoyl-CoA => Coenzyme A + PA(21:0/i-19:0); catalyst: 1-acyl-sn-glycerol-3-phosphate acyltransferase alpha (AGPAT1)
4. Water + PA(21:0/i-19:0) => DG(21:0/i-19:0/0:0) + Phosphate; catalyst: Phosphatidate phosphatase LPIN1 (LPIN1)
5. DG(21:0/i-19:0/0:0) + Tridecanoyl-CoA => Coenzyme A + TG(21:0/i-19:0/13:0); catalyst: Diacylglycerol O-acyltransferase 1 (DGAT1)

Linked pathways
Glycolysis via Dihydroxyacetone phosphate

Proteins
Glycerol-3-phosphate acyltransferase 1, mitochondrial (GPAM, Q9HCL2); Glycerol-3-phosphate dehydrogenase [NAD(+)], cytoplasmic (GPD1, P21695); 1-acyl-sn-glycerol-3-phosphate acyltransferase alpha (AGPAT1, Q99943); Diacylglycerol O-acyltransferase 1 (DGAT1, O75907); Phosphatidate phosphatase LPIN1 (LPIN1, Q14693)

Metabolites
Coenzyme A; DG(21:0/i-19:0/0:0); Dihydroxyacetone phosphate; Glycerol 3-phosphate; Heneicosanoyl-CoA; Hydrogen Ion; Isononadecanoyl-CoA; LPA(21:0/0:0); NAD; NADH; PA(21:0/i-19:0); Phosphate; TG(21:0/i-19:0/13:0); Tridecanoyl-CoA; Water

Description
A triglyceride (TG, triacylglycerol, TAG, or triacylglyceride) is an ester derived from glycerol and three fatty acids. Triglycerides are the main constituents of body fat in humans and other animals, as well as vegetable fat. They are also present in the blood to enable the bidirectional transference of adipose fat and blood glucose from the liver, and are a major component of human skin oils. (Wikipedia) De novo biosynthesis of triglycerides is also known as the phosphatidic acid pathway, and it is mainly associated with the liver and adipose tissue. All membrane-localized enzymes are coloured dark green in the image. First, dihydroxyacetone phosphate (or glycerone phosphate) from glycolysis is used by the cytosolic enzyme glycerol-3-phosphate dehydrogenase [NAD(+)] to synthesize sn-glycerol 3-phosphate. Second, the mitochondrial outer membrane enzyme glycerol-3-phosphate acyltransferase esterifies an acyl-group to the sn-1 position of sn-glycerol 3-phosphate to form 1-acyl-sn-glycerol 3-phosphate (lysophosphatidic acid or LPA). The next three steps are localized to the endoplasmic reticulum membrane. The enzyme 1-acyl-sn-glycerol-3-phosphate acyltransferase converts LPA into phosphatidic acid (1,2-diacyl-sn-glycerol 3-phosphate) by esterifying an acyl-group to the sn-2 position of the glycerol backbone. Next, magnesium-dependent phosphatidate phosphatase catalyzes the conversion of phosphatidic acid into diacylglycerol. Last, the enzyme diacylglycerol O-acyltransferase synthesizes triacylglycerol from diacylglycerol and a fatty acyl-CoA.

References
PMID 18238778, PMID 21873652, PMID 16214399, PMID 8944226, PMID 24549054, PMID 7772607, PMID 14702039, PMID 17974005

Pathway: De Novo Triacylglycerol Biosynthesis TG(21:0/i-19:0/13:0) (SMP0035868, PW036770)